One subsystem of Path2Models BMID000000141729, a genome-scale metabolic model of Lactobacillus sanfranciscensis (strain TMW 1.1304): 65 reactions and 70 genes.
The model assigns no subsystems; reactions are grouped by the KEGG pathway of their KEGG reaction, so a group may be only a fragment of its pathway. Arrows are two-way because the pipeline did not curate directions.

1. ATP:pyruvate 2-O-phosphotransferase, EC 2.7.1.40
   pyruvate + ATP <=> H(+) + ADP + phosphoenolpyruvate  (intracellular)
   Genes: LSA_07670 or MetaCyc_GIWZ_799_MONOMER

2. GTP:pyruvate 2-O-phosphotransferase, EC 2.7.1.40
   H(+) + pyruvate + GTP <=> H(+) + GDP(2-) + phosphoenolpyruvate  (intracellular)
   Genes: LSA_07670

3. 2'-Deoxyguanosine 5'-diphosphate:oxidized-thioredoxin 2'-oxidoreductase, EC 1.17.4.1
   thioredoxin + GDP(2-) <=> thioredoxin disulfide + H2O + dGDP  (intracellular)
   Genes: LSA_04680 or LSA_04690

4. ATP:dGMP phosphotransferase, EC 2.7.4.12, 2.7.4.8
   dGDP + ADP <=> ATP + dGMP(2-)  (intracellular)
   Genes: LSA_03170 or LSA_06630

5. 2'-Deoxyguanosine 5'-triphosphate diphosphohydrolase, EC 3.5.4.25, 3.6.1.-, 3.6.1.19, 3.6.1.23, 3.6.1.55, 3.6.1.56
   H2O + dGTP(3-) <=> H(+) + diphosphate(3-) + dGMP(2-)  (intracellular)
   Genes: LSA_08920

6. ATP:deoxyguanosine 5'-phosphotransferase, EC 2.7.1.113, 2.7.1.74
   H(+) + dGMP(2-) + ADP <=> ATP + 2'-deoxyguanosine  (intracellular)
   Genes: MetaCyc_GIWZ_875_MONOMER or MetaCyc_GIWZ_1233_MONOMER

7. Deoxyguanosine:orthophosphate ribosyltransferase, EC 2.4.2.1, 2.4.2.4
   guanine + 2-deoxy-alpha-D-ribose 1-phosphate(2-) <=> 2'-deoxyguanosine + phosphate  (intracellular)

8. ATP:polynucleotide adenylyltransferase, EC 2.7.7.19, 2.7.7.48, 2.7.7.6
   ATP + A 3'-phosphopolynucleotide <=> diphosphate(3-) + A 3'-phosphopolynucleotide  (intracellular)
   Genes: LSA_04090 or LSA_06640 or LSA_11070 or LSA_11410 or LSA_11420

9. GTP:RNA guanylyltransferase (DNA-directed), EC 2.7.7.48, 2.7.7.6
   A 3'-phosphopolynucleotide + GTP <=> diphosphate(3-) + A 3'-phosphopolynucleotide  (intracellular)
   Genes: LSA_04090 or LSA_06640 or LSA_11070 or LSA_11410 or LSA_11420

10. Deoxyadenosine 5'-triphosphate:DNA deoxynucleotidyltransferase (DNA-directed), EC 2.7.7.7
   diphosphate(3-) + DNA <=> dATP + DNA  (intracellular)
   Genes: LSA_00020 or LSA_04730 or LSA_04830 or LSA_05400 or LSA_06120 or LSA_07680 or LSA_08230 or LSA_09710

11. dATP:pyruvate 2-O-phosphotransferase, EC 2.7.1.40
   pyruvate + dATP <=> H(+) + dADP + phosphoenolpyruvate  (intracellular)
   Genes: LSA_07670

12. 2'-Deoxyadenosine 5'-diphosphate:oxidized-thioredoxin 2'-oxidoreductase, EC 1.17.4.1
   thioredoxin + ADP <=> thioredoxin disulfide + H2O + dADP  (intracellular)
   Genes: LSA_04680 or LSA_04690 or MetaCyc_GIWZ_497_MONOMER or MetaCyc_GIWZ_498_MONOMER or MetaCyc_GIWZ_499_MONOMER

13. ATP:dAMP phosphotransferase, EC 2.7.4.11, 2.7.4.3
   dADP + ADP <=> ATP + dAMP  (intracellular)
   Genes: LSA_11120

14. ATP:dADP phosphotransferase, EC 2.7.4.6
   ATP + dADP <=> dATP + ADP  (intracellular)
   Genes: LSA_07670

15. dGTP:pyruvate 2-O-phosphotransferase, EC 2.7.1.40
   pyruvate + dGTP(3-) <=> H(+) + dGDP + phosphoenolpyruvate  (intracellular)
   Genes: LSA_07670

16. ATP:dGDP phosphotransferase, EC 2.7.4.6
   H(+) + ATP + dGDP <=> dGTP(3-) + ADP  (intracellular)
   Genes: LSA_07670

17. Deoxyguanosine 5'-triphosphate:DNA deoxynucleotidyltransferase (DNA-directed), EC 2.7.7.7
   diphosphate(3-) + DNA <=> dGTP(3-) + DNA  (intracellular)
   Genes: LSA_00020 or LSA_04730 or LSA_04830 or LSA_05400 or LSA_06120 or LSA_07680 or LSA_08230 or LSA_09710

18. AMP:diphosphate phospho-D-ribosyltransferase, EC 2.4.2.7, 2.4.2.8
   adenine + 5-phosphoribosyl diphosphate <=> diphosphate(3-) + AMP  (intracellular)
   Genes: LSA_09550 or MetaCyc_GIWZ_1001_MONOMER

19. Xanthosine-5'-phosphate:ammonia ligase (AMP-forming), EC 6.3.4.1, 6.3.5.2
   2 H(+) + diphosphate(3-) + GMP(3-) + AMP <=> NH4(+) + 5'-xanthylate(2-) + ATP  (intracellular)
   Genes: LSA_01810 or MetaCyc_GIWZ_189_MONOMER

20. Deoxyadenosine aminohydrolase, EC 3.5.4.17, 3.5.4.4
   H(+) + H2O + 2'-deoxyadenosine <=> NH4(+) + 2'-deoxyinosine  (intracellular)
   Genes: LSA_03140 or LSA_1p00060 or MetaCyc_GIWZ_1506_MONOMER or MetaCyc_GIWZ_323_MONOMER

21. Deoxyinosine:orthophosphate ribosyltransferase, EC 2.4.2.1, 2.4.2.4
   hypoxanthine + 2-deoxy-alpha-D-ribose 1-phosphate(2-) <=> phosphate + 2'-deoxyinosine  (intracellular)

22. Adenosine aminohydrolase, EC 3.5.4.4
   H(+) + H2O + adenosine <=> NH4(+) + inosine  (intracellular)
   Genes: LSA_03140 or LSA_1p00060 or MetaCyc_GIWZ_1506_MONOMER or MetaCyc_GIWZ_323_MONOMER

23. Adenine aminohydrolase, EC 3.5.4.2
   H(+) + adenine + H2O <=> NH4(+) + hypoxanthine  (intracellular)
   Genes: LSA_1p00080 or MetaCyc_GIWZ_1508_MONOMER

24. IMP:diphosphate phospho-D-ribosyltransferase, EC 2.4.2.8
   hypoxanthine + 5-phosphoribosyl diphosphate <=> diphosphate(3-) + IMP(2-)  (intracellular)
   Genes: LSA_04300 or MetaCyc_GIWZ_449_MONOMER

25. IMP:L-aspartate ligase (GDP-forming), EC 6.3.4.4
   H(+) + IMP(2-) + L-aspartate(1-) + GTP <=> 2 H(+) + GDP(2-) + N(6)-(1,2-dicarboxylatoethyl)-AMP(4-) + phosphate  (intracellular)
   Genes: LSA_12050 or MetaCyc_GIWZ_1284_MONOMER

26. N6-(1,2-dicarboxyethyl)AMP AMP-lyase (fumarate-forming), EC 4.3.2.2
   AMP + fumarate(2-) <=> N(6)-(1,2-dicarboxylatoethyl)-AMP(4-)  (intracellular)
   Genes: LSA_05720 or MetaCyc_GIWZ_602_MONOMER

27. ATP:GMP phosphotransferase, EC 2.7.4.8
   H(+) + GMP(3-) + ATP <=> GDP(2-) + ADP  (intracellular)
   Genes: LSA_03170 or LSA_06630 or MetaCyc_GIWZ_695_MONOMER

28. ATP:GDP phosphotransferase, EC 2.7.4.6, 2.7.4.8
   H(+) + GTP + ADP <=> ATP + GDP(2-)  (intracellular)
   Genes: LSA_07670

29. guanosine-3',5'-bis(diphosphate) 3'-diphosphohydrolase, EC 3.1.7.2
   H(+) + guanosine 3',5'-bis(diphosphate) + H2O <=> diphosphate(3-) + GDP(2-)  (intracellular)
   Genes: MetaCyc_GIWZ_823_MONOMER

30. GTP phosphohydrolase, EC 3.6.1.15, 3.6.1.3, 3.6.1.5, 3.6.5.-, 3.6.5.1, 3.6.5.2, 3.6.5.3, 3.6.5.4, 3.6.5.5, 3.6.5.6, 3.6.5.n1
   H(+) + H2O + GTP <=> H(+) + GDP(2-) + phosphate  (intracellular)

31. Xanthosine-5'-phosphate:L-glutamine amido-ligase (AMP-forming), EC 6.3.4.1, 6.3.5.2
   H2O + 5'-xanthylate(2-) + ATP + L-glutamine zwitterion <=> 2 H(+) + diphosphate(3-) + GMP(3-) + AMP + L-glutamate  (intracellular)
   Genes: LSA_01810 or MetaCyc_GIWZ_189_MONOMER

32. inosine-5'-phosphate:NADP+ oxidoreductase (aminating), EC 1.6.6.8, 1.7.1.7
   2 H(+) + GMP(3-) + NADPH <=> IMP(2-) + NH4(+) + NADP(+)  (intracellular)
   Genes: LSA_12870 or MetaCyc_GIWZ_1366_MONOMER

33. IMP:NAD+ oxidoreductase, EC 1.1.1.205
   H(+) + NADH(2-) + 5'-xanthylate(2-) <=> IMP(2-) + H2O + NAD(+)  (intracellular)
   Genes: LSA_01820 or MetaCyc_GIWZ_190_MONOMER

34. Inosine 5'-triphosphate pyrophosphohydrolase, EC 3.6.1.-, 3.6.1.19, 3.6.1.8
   H2O + ITP(3-) <=> H(+) + diphosphate(3-) + IMP(2-)  (intracellular)
   Genes: LSA_08920

35. 5'-Inosinate phosphoribohydrolase, EC 3.2.2.12
   hypoxanthine + D-ribose 5-phosphate <=> IMP(2-) + H2O  (intracellular)
   Genes: LSA_04300

36. XMP:pyrophosphate phosphoribosyltransferase, EC 2.4.2.22, 2.4.2.8
   9H-xanthine + 5-phosphoribosyl diphosphate <=> diphosphate(3-) + 5'-xanthylate(2-)  (intracellular)
   Genes: LSA_04300 or LSA_11390 or MetaCyc_GIWZ_1210_MONOMER

37. GMP:diphosphate 5-phospho-alpha-D-ribosyltransferase, EC 2.4.2.22, 2.4.2.7, 2.4.2.8
   guanine + 5-phosphoribosyl diphosphate <=> diphosphate(3-) + GMP(3-)  (intracellular)
   Genes: LSA_04300 or LSA_11390 or LSA_09550 or MetaCyc_GIWZ_449_MONOMER

38. GTP diphosphohydrolase (diphosphate-forming), EC 3.5.4.25, 3.6.1.19, 3.6.1.55, 3.6.1.8, 3.6.1.9
   H2O + GTP <=> H(+) + diphosphate(3-) + GMP(3-)  (intracellular)
   Genes: LSA_08920

39. P1,P4-bis(5'-guanosyl)-tetraphosphate guanylylhydrolase, EC 3.6.1.17
   2 H(+) + GMP(3-) + GTP <=> P(1),P(4)-bis(5'-guanosyl) tetraphosphate(4-) + H2O  (intracellular)
   Genes: MetaCyc_GIWZ_634_MONOMER

40. XTP pyrophosphohydrolase, EC 3.6.1.-, 3.6.1.19
   H(+) + diphosphate(3-) + 5'-xanthylate(2-) <=> XTP(3-) + H2O  (intracellular)
   Genes: LSA_08920

41. 2'-Deoxyinosine-5'-triphosphate pyrophosphohydrolase, EC 3.6.1.-, 3.6.1.19
   dITP + H2O <=> H(+) + diphosphate(3-) + dIMP  (intracellular)
   Genes: LSA_08920

42. 1-(5'-Phosphoribosyl)-5-amino-4-imidazolecarboxamide:pyrophosphate phosphoribosyltransferase, EC 2.4.2.7
   5-phosphoribosyl diphosphate + 5-amino-4-imidazolecarboxyamide <=> diphosphate(3-) + 5-amino-1-(5-phospho-D-ribosyl)imidazole-4-carboxamide(2-)  (intracellular)
   Genes: LSA_09550

43. 1-(5'-Phosphoribosyl)-5-amino-4-(N-succinocarboxamide)-imidazole AMP-lyase, EC 4.3.2.2
   (2S)-2-[5-amino-1-(5-O-phosphonato-beta-D-ribosyl)imidazole-4-carboxamido]succinate <=> 5-amino-1-(5-phospho-D-ribosyl)imidazole-4-carboxamide(2-) + fumarate(2-)  (intracellular)
   Genes: LSA_05720 or MetaCyc_GIWZ_602_MONOMER

44. 10-Formyltetrahydrofolate:5'-phosphoribosyl-5-amino-4-imidazolecarboxamide formyltransferase, EC 2.1.2.3
   10-formyltetrahydrofolate(2-) + 5-amino-1-(5-phospho-D-ribosyl)imidazole-4-carboxamide(2-) <=> 5-formamido-1-(5-phospho-D-ribosyl)imidazole-4-carboxamide(2-) + (6S)-5,6,7,8-tetrahydrofolate  (intracellular)
   Genes: LSA_05710

45. 10-Formyltetrahydrofolate:5'-phosphoribosylglycinamide formyltransferase, EC 2.1.2.2
   H(+) + N(2)-formyl-N(1)-(5-phospho-D-ribosyl)glycinamide(2-) + (6S)-5,6,7,8-tetrahydrofolate <=> 10-formyltetrahydrofolate(2-) + N(1)-(5-phospho-D-ribosyl)glycinamide(1-)  (intracellular)
   Genes: LSA_05710

46. 5-Formiminotetrahydrofolate:glycine N-formiminotransferase, EC 2.1.2.4
   glycine + 5-formimidoyltetrahydrofolate(2-) <=> N-formimidoylglycine zwitterion + (6S)-5,6,7,8-tetrahydrofolate  (intracellular)
   Genes: MetaCyc_GIWZ_1355_MONOMER

47. Guanine aminohydrolase, EC 3.5.4.3
   H(+) + H2O + guanine <=> NH4(+) + 9H-xanthine  (intracellular)

48. R04857, EC 3.5.3.-
   H(+) + H(+) + H2O + 4-ureido-5-imidazole carboxylate <=> CO(2) + NH4(+) + 5-Amino-4-imidazole carboxylate  (intracellular)

49. R04732, EC 4.1.1.-
   H(+) + CO(2) + 4-aminoimidazole <=> H(+) + 5-Amino-4-imidazole carboxylate  (intracellular)

50. Xanthosine:orthophosphate ribosyltransferase, EC 2.4.2.-, 2.4.2.1
   9H-xanthine + alpha-D-ribose 1-phosphate(2-) <=> xanthosine + phosphate  (intracellular)

51. R02141, EC 3.5.2.-
   H(+) + 4-ureido-5-imidazole carboxylate <=> 9H-xanthine + H2O  (intracellular)

52. ATP:D-ribose-5-phosphate diphosphotransferase, EC 2.7.6.1
   H(+) + AMP + 5-phosphoribosyl diphosphate <=> ATP + D-ribose 5-phosphate  (intracellular)
   Genes: LSA_04050 or MetaCyc_GIWZ_424_MONOMER or MetaCyc_GIWZ_1039_MONOMER

53. D-Ribose 1,5-phosphomutase, EC 5.4.2.2, 5.4.2.7
   alpha-D-ribose 1-phosphate(2-) <=> D-ribose 5-phosphate  (intracellular)
   Genes: LSA_03680 or LSA_12330

54. ADP-ribose ribophosphohydrolase, EC 3.6.1.-, 3.6.1.13, 3.6.1.21, 3.6.1.53
   H2O + ADP-D-ribose <=> 2 H(+) + AMP + D-ribose 5-phosphate  (intracellular)
   Genes: LSA_10020 or MetaCyc_GIWZ_1048_MONOMER

55. ATP:AMP phosphotransferase, EC 2.7.4.3
   AMP + ATP <=> 2 ADP  (intracellular)
   Genes: LSA_11120 or MetaCyc_GIWZ_1183_MONOMER

56. guanosine 3'-diphosphate 5'-triphosphate 5'-phosphohydrolase, EC 3.6.1.11, 3.6.1.40
   2 H(+) + guanosine 3',5'-bis(diphosphate) + phosphate <=> H(+) + guanosine 3'-diphosphate 5'-triphosphate + H2O  (intracellular)
   Genes: LSA_03910 or MetaCyc_GIWZ_410_MONOMER

57. ATP:GTP 3'-diphosphotransferase, EC 2.7.6.5
   H(+) + AMP + guanosine 3'-diphosphate 5'-triphosphate <=> ATP + GTP  (intracellular)
   Genes: LSA_07910 or LSA_10260 or MetaCyc_GIWZ_823_MONOMER

58. 2',3'-Cyclic GMP 3'-nucleotidohydrolase, EC 3.1.4.16
   H2O + 2',3'-cyclic GMP <=> H(+) + 3'-GMP  (intracellular)
   Genes: LSA_00350 or LSA_02410

59. 2',3'-Cyclic AMP 3'-nucleotidohydrolase, EC 3.1.4.16
   H2O + 2',3'-cyclic AMP <=> H(+) + 3'-AMP  (intracellular)
   Genes: LSA_00350 or LSA_02410

60. 5-amino-1-(5-phospho-D-ribosyl)imidazole:carbon-dioxide ligase (ADP-forming), EC 6.3.4.18
   2 H(+) + 5-carboxylatoamino-1-(5-O-phosphonato-D-ribosyl)imidazole(3-) + ADP + phosphate <=> ATP + 5-amino-1-(5-phosphonato-D-ribosyl)imidazol-3-ium + bicarbonate  (intracellular)
   Genes: LSA_10930

61. ATP:ADP phosphatransferase, EC 2.4.2.12, 2.7.4.6, 3.6.4.10
   ATP + ADP <=> ATP + ADP  (intracellular)
   Genes: LSA_07670

62. ATP phosphohydrolase, EC 3.6.3.6
   H2O + ATP <=> H(+) + ADP + phosphate  (intracellular)
   Genes: MetaCyc_GIWZ_450_MONOMER or MetaCyc_GIWZ_937_MONOMER

63. Adenosine:phosphate alpha-D-ribosyltransferase, EC 2.4.2.1, 2.4.2.28
   adenosine + phosphate <=> adenine + alpha-D-ribose 1-phosphate(2-)  (intracellular)

64. Deoxyadenosine:orthophosphate ribosyltransferase, EC 2.4.2.1, 2.4.2.4
   adenine + 2-deoxy-alpha-D-ribose 1-phosphate(2-) <=> 2'-deoxyadenosine + phosphate  (intracellular)

65. guanosine:phosphate alpha-D-ribosyltransferase, EC 2.4.2.1, 2.4.2.15
   guanine + alpha-D-ribose 1-phosphate(2-) <=> guanosine + phosphate  (intracellular)

Genes: LSA_07670, MetaCyc_GIWZ_799_MONOMER, LSA_04050, MetaCyc_GIWZ_424_MONOMER, MetaCyc_GIWZ_1039_MONOMER, LSA_03680, LSA_12330, LSA_04680, LSA_04690, LSA_05720, MetaCyc_GIWZ_602_MONOMER, LSA_04090, LSA_06640, LSA_11070, LSA_11410, LSA_11420, LSA_00020, LSA_04730, LSA_04830, LSA_05400, LSA_06120, LSA_07680, LSA_08230, LSA_09710, MetaCyc_GIWZ_497_MONOMER, MetaCyc_GIWZ_498_MONOMER, MetaCyc_GIWZ_499_MONOMER, LSA_11120, MetaCyc_GIWZ_1183_MONOMER, LSA_12050, MetaCyc_GIWZ_1284_MONOMER, LSA_09550, MetaCyc_GIWZ_1001_MONOMER, LSA_03140, LSA_1p00060, MetaCyc_GIWZ_1506_MONOMER, MetaCyc_GIWZ_323_MONOMER, LSA_1p00080, MetaCyc_GIWZ_1508_MONOMER, LSA_12870, MetaCyc_GIWZ_1366_MONOMER, LSA_01820, MetaCyc_GIWZ_190_MONOMER, LSA_01810, MetaCyc_GIWZ_189_MONOMER, LSA_04300, MetaCyc_GIWZ_449_MONOMER, LSA_11390, MetaCyc_GIWZ_1210_MONOMER, LSA_03170, LSA_06630, MetaCyc_GIWZ_695_MONOMER, LSA_03910, MetaCyc_GIWZ_410_MONOMER, LSA_07910, LSA_10260, MetaCyc_GIWZ_823_MONOMER, LSA_08920, LSA_00350, LSA_02410, LSA_10020, MetaCyc_GIWZ_1048_MONOMER, LSA_10930, LSA_05710, MetaCyc_GIWZ_634_MONOMER, MetaCyc_GIWZ_450_MONOMER, MetaCyc_GIWZ_937_MONOMER, MetaCyc_GIWZ_875_MONOMER, MetaCyc_GIWZ_1233_MONOMER, MetaCyc_GIWZ_1355_MONOMER

Subsystem: Purine metabolism